Organism: Mus musculus
Category: Metabolic

Description
A triglyceride (TG, triacylglycerol, TAG, or triacylglyceride) is an ester derived from glycerol and three fatty acids. Triglycerides are the main constituents of body fat in humans and other animals, as well as vegetable fat. They are also present in the blood to enable the bidirectional transference of adipose fat and blood glucose from the liver, and are a major component of human skin oils (Wikipedia). De novo biosynthesis of triglycerides is also known as the phosphatidic acid pathway, and it is mainly associated with the liver and adipose tissue. All membrane-localized enzymes are coloured dark green in the image. First, dihydroxyacetone phosphate (or glycerone phosphate) from glycolysis is used by the cytosolic enzyme glycerol-3-phosphate dehydrogenase [NAD(+)] to synthesize sn-glycerol 3-phosphate. Second, the mitochondrial outer membrane enzyme glycerol-3-phosphate acyltransferase esterifies an acyl-group to the sn-1 position of sn-glycerol 3-phosphate to form 1-acyl-sn-glycerol 3-phosphate (lysophosphatidic acid or LPA). The next three steps are localized to the endoplasmic reticulum membrane. The enzyme 1-acyl-sn-glycerol-3-phosphate acyltransferase converts LPA into phosphatidic acid (1,2-diacyl-sn-glycerol 3-phosphate) by esterifying an acyl-group to the sn-2 position of the glycerol backbone. Next, magnesium-dependent phosphatidate phosphatase catalyzes the conversion of phosphatidic acid into diacylglycerol. Last, the enzyme diacylglycerol O-acyltransferase synthesizes triacylglycerol from diacylglycerol and a fatty acyl-CoA.

Reactions
1. NADH + Dihydroxyacetone phosphate + Hydrogen Ion => NAD + Glycerol 3-phosphate; enzyme: Glycerol-3-phosphate dehydrogenase [NAD(+)], cytoplasmic (Gpd1)
2. Eicosanoyl-CoA + Glycerol 3-phosphate => Coenzyme A + LPA(20:0/0:0); enzyme: Glycerol-3-phosphate acyltransferase 1, mitochondrial (Gpam)
3. Transport: LPA(20:0/0:0) [Mitochondrial Outer Membrane] => LPA(20:0/0:0) [Endoplasmic Reticulum Membrane]
4. LPA(20:0/0:0) + Dihomo-gamma-Linolenoyl-CoA => Coenzyme A + PA(20:0/20:3(8Z,11Z,14Z)); enzyme: 1-acyl-sn-glycerol-3-phosphate acyltransferase beta (Agpat2)
5. Water + PA(20:0/20:3(8Z,11Z,14Z)) => DG(20:0/20:3(8Z,11Z,14Z)/0:0) + Phosphate; enzyme: Phosphatidate phosphatase LPIN1 (Lpin1)
6. DG(20:0/20:3(8Z,11Z,14Z)/0:0) + Docosahexaenoyl-CoA => Coenzyme A + TG(20:0/20:3(8Z,11Z,14Z)/22:6(4Z,7Z,10Z,13Z,16Z,19Z)); enzyme: Diacylglycerol O-acyltransferase 1 (Dgat1)

Linked pathways
Glycolysis via Dihydroxyacetone phosphate

Proteins
Diacylglycerol O-acyltransferase 1 (Dgat1, Q9Z2A7); Glycerol-3-phosphate acyltransferase 1, mitochondrial (Gpam, Q61586); Phosphatidate phosphatase LPIN1 (Lpin1, Q91ZP3); 1-acyl-sn-glycerol-3-phosphate acyltransferase beta (Agpat2, Q8K3K7); Glycerol-3-phosphate dehydrogenase [NAD(+)], cytoplasmic (Gpd1, P13707)

Metabolites
Coenzyme A; DG(20:0/20:3(8Z,11Z,14Z)/0:0); Dihomo-gamma-Linolenoyl-CoA; Dihydroxyacetone phosphate; Docosahexaenoyl-CoA; Eicosanoyl-CoA; Glycerol 3-phosphate; Hydrogen Ion; LPA(20:0/0:0); NAD; NADH; PA(20:0/20:3(8Z,11Z,14Z)); Phosphate; TG(20:0/20:3(8Z,11Z,14Z)/22:6(4Z,7Z,10Z,13Z,16Z,19Z)); Water

Pathway: De Novo Triacylglycerol Biosynthesis TG(20:0/20:3(8Z,11Z,14Z)/22:6(4Z,7Z,10Z,13Z,16Z,19Z)) (SMP0067506, PW068516)